EMBL GEMs Blautia producta ATCC 27340 DSM 2950: Nucleotide Metabolism
Organism: Blautia producta ATCC 27340 DSM 2950
3 reactions and 3 genes.
The model file names no subsystems; reactions are grouped by the subsystem or pathway that their identifiers have in BiGG, VMH, KEGG or MetaCyc, so a group may be only a fragment of its pathway.

1. Adenylate kinase (Inorganic triphosphate) (ADK2), EC 2.7.4.3
   AMP + Inorganic triphosphate <=> ADP + Diphosphate  (cytosol)
   Genes: GXM18_RS20005 [WP_018597914_1]

2. CTP synthase  NH3 (CTPS1), EC 6.3.4.2
   ATP + Ammonium + UTP => ADP + CTP + 2 H+ + Phosphate  (cytosol)
   Genes: GXM18_RS14260 [WP_018594715_1]

3. 5-Methylcytosine aminohydrolase (MCSNAH), EC 3.5.4.1
   H+ + H2O + 5-Methylcytosine <=> Ammonium + Thymine  (cytosol)
   Genes: WP_018596867.1

Genes: GXM18_RS20005, GXM18_RS14260, WP_018596867.1